AGORA2 Bacillus cereus BAG1X1 2: Purine catabolism
Organism: Bacillus cereus BAG1X1 2
18 reactions and 35 genes.

reaction | equation | compartment | EC | gene rule | PMID
5AIZCDC: 5aizc decarboxylase | 5-amino-1-(5-phospho-D-ribosyl)imidazole-4-carboxylate + H+ -> 5-amino-1-(5-phospho-D-ribosyl)imidazole + CO2 | cytosol | 4.1.1.21 | (ICE_RS24775 and ICE_RS24780) or ICE_RS24775 or ICE_RS24780 | -
5HISAH: 5-Hydroxyisourate amidohydrolase | 5-Hydroxyisourate + H2O <-> 5-Hydroxy-2-oxo-4-ureido-2,5-dihydro-1H-imidazole-5-carboxylate + H+ | cytosol | - | ICE_RS15490 or WP_000139961.1 or WP_001108371.1 | -
ALLTNRS: R06605 (unclear reaction, KEGG) | 5-Hydroxy-2-oxo-4-ureido-2,5-dihydro-1H-imidazole-5-carboxylate + H+ -> (R)-Allantoin + CO2 | cytosol | - | - | -
ADNUC: adenosine hydrolase | Adenosine + H2O -> Adenine + D-ribose | cytosol | 3.2.2.8 | ICE_RS07535 or WP_001223685.1 or ICE_RS11655 or ICE_RS13865 or ICE_RS10775 or WP_001125070.1 or ICE_RS21560 or ICE_RS09710 | -
PUNP2: Purine-Nucleoside Phosphorylase (Deoxyadenosine) | 2-deoxyadenosine + phosphate <-> 2-Deoxy-D-ribose 1-phosphate + Adenine | cytosol | 2.4.2.1 | (ICE_RS16490 or ICE_RS03540 or ICE_RS20710) or (WP_000110707.1 or WP_001078446.1) | -
PUNP4: Purine-Nucleoside Phosphorylase (Deoxyguanosine) | Deoxyguanosine + phosphate <-> 2-Deoxy-D-ribose 1-phosphate + Guanine | cytosol | 2.4.2.1, 2.4.2.4 | (ICE_RS20710 or ICE_RS03540 or ICE_RS16490) or (WP_001078446.1 or WP_000110707.1) | -
PUNP6: Purine-Nucleoside Phosphorylase (Deoxyinosine) | Deoxyinosine + phosphate <-> 2-Deoxy-D-ribose 1-phosphate + Hypoxanthine | cytosol | 2.4.2.1, 2.4.2.4 | (ICE_RS03540 or ICE_RS20710 or ICE_RS16490) or (WP_000110707.1 or WP_001078446.1) | -
PUNP5: Purine-Nucleoside Phosphorylase (Inosine) | Inosine + phosphate <-> Hypoxanthine + alpha-D-Ribose 1-phosphate | cytosol | 2.4.2.1, 2.4.2.15 | (ICE_RS03540 or ICE_RS20710 or ICE_RS16490) or (WP_001078446.1 or WP_000110707.1) or WP_001092228.1 | -
PNSDOPRT: Purine nucleoside:orthophosphate ribosyltransferase | Nebularine + phosphate <-> Purine + alpha-D-Ribose 1-phosphate | cytosol | - | WP_001078446.1 or WP_000110707.1 | -
PUNP3: Purine-Nucleoside Phosphorylase (Guanosine) | Guanosine + phosphate <-> Guanine + alpha-D-Ribose 1-phosphate | cytosol | 2.4.2.1, 2.4.2.15 | (ICE_RS03540 or ICE_RS20710 or ICE_RS16490) or (WP_000110707.1 or WP_001078446.1) or WP_001092228.1 | -
URNRT: Urate-3-ribonucleoside:orthophosphate D-ribosyltransferase | phosphate + Urate-3-ribonucleoside <-> alpha-D-Ribose 1-phosphate + Urate | cytosol | - | ICE_RS16485 or WP_002093946.1 or ICE_RS05350 or WP_001243080.1 | -
ALLTAH: Allantoate amidinohydrolase | allantoate + H2O <-> (-)-Ureidoglycolate + Urea | cytosol | 3.5.3.4 | WP_000399837.1 | -
URDGLYAH: Ureidoglycine aminohydrolase | H2O + Ureidoglycine <-> Ammonium + (-)-Ureidoglycolate | cytosol | 3.5.3.26 | ICE_RS13415 or WP_001244186.1 or WP_000724491.1 or WP_000709188.1 | -
NTD11: 5-Nucleotidase (IMP) | H2O + IMP -> Inosine + phosphate | cytosol | 3.1.3.5, 3.1.3.99 | ICE_RS16560 or ICE_RS11945 | -
RE3352C | 5-Hydroxyisourate + H2O <-> Allantoin + CO2 | cytosol | - | - | -
UICH: 5-Ureido-4-imidazole carboxylate hydrolase | 5-Ureido-4-imidazole carboxylate + H2O + 2 H+ <-> 4-Amino-5-imidazolecarboxylic acid + CO2 + Ammonium | cytosol | - | ICE_RS13415 or WP_001244186.1 or WP_000724491.1 or WP_000709188.1 | -
XPPT: xanthine phosphoribosyltransferase | 5-Phospho-alpha-D-ribose 1-diphosphate + Xanthine -> Diphosphate + Xanthosine 5-phosphate | cytosol | 2.4.2.22, 2.4.2.8 | (ICE_RS20210 or ICE_RS23710) or (WP_000866483.1 or ICE_RS04045) | -
r0504: Xanthine:Oxygen Oxidoreductase | H2O + O2 + Xanthine -> Hydrogen peroxide + Urate | cytosol | 1.17.3.2 | WP_000940082.1 | -

Genes: ICE_RS24775, ICE_RS24780, ICE_RS15490, WP_000139961.1, WP_001108371.1, ICE_RS07535, WP_001223685.1, ICE_RS11655, ICE_RS13865, ICE_RS10775, WP_001125070.1, ICE_RS21560, ICE_RS09710, WP_000399837.1, ICE_RS16560, ICE_RS11945, WP_001078446.1, WP_000110707.1, ICE_RS16490, ICE_RS03540, ICE_RS20710, WP_001092228.1, ICE_RS13415, WP_001244186.1, WP_000724491.1, WP_000709188.1, ICE_RS16485, WP_002093946.1, ICE_RS05350, WP_001243080.1, ICE_RS20210, ICE_RS23710, WP_000866483.1, ICE_RS04045, WP_000940082.1